Generated by homology with MetaCyc database (JunGeng/Microbiota-D3): purine ribonucleosides degradation
Organism: Streptococcus vestibularis ATCC 49124
6 reactions and 4 genes.

1. guanosine phosphorylase, EC 2.4.2.15, 2.4.2.1
   guanosine + phosphate <-> guanine + alpha-D-ribose-1-phosphate  (system)
   Genes: EL076_RS05235 or WP_128637818.1

2. inosine phosphorylase, EC 2.4.2.1
   inosine + phosphate <-> hypoxanthine + alpha-D-ribose-1-phosphate  (system)
   Genes: EL076_RS05235 or WP_128637818.1
   Evidence: PMID 11337031

3. adenosine phosphorylase, EC 2.4.2.1
   adenosine + phosphate <-> adenine + alpha-D-ribose-1-phosphate  (system)
   Genes: WP_128637818.1

4. phosphodeoxyribomutase;alpha-D-ribose 1,5-phosphomutase, EC 5.4.2.7
   alpha-D-ribose-1-phosphate <-> ribose-5-phosphate  (system)
   Genes: EL076_RS05245

5. adenosine deaminase, EC 3.5.4.4
   adenosine + H+ + H2O -> ammonium + inosine  (system)
   Genes: add

6. xanthosine phosphorylase;purine nucleoside phosphorylase, EC 2.4.2.1
   phosphate + xanthosine -> alpha-D-ribose-1-phosphate + xanthine  (system)
   Genes: EL076_RS05235
   Evidence: PMID 11337031, 12180982